One subsystem of SRR9222191.asm1 (Gibbons-Lab/2021_microbiome_course_data), a genome-scale metabolic model of an organism or community that the file does not name: 16 reactions and 21 genes.
The model file names no subsystems; reactions are grouped by the subsystem or pathway that their identifiers have in BiGG, VMH, KEGG or MetaCyc, so a group may be only a fragment of its pathway.

1. Aminopropanol dehydrogenase reversible, EC 1.1.1.75, 2.3.1.37
   Aminoacetone + H+ + NADH <-> 1-Aminopropan-2-ol + NAD+  (cytosol)
   Genes: k79_29_30
   Rhea 16517, 16518; KEGG R03759; MetaNetX MNXR95894

2. Aspartate kinase, EC 2.7.2.4
   L-Aspartate + ATP <-> 4-Phospho-L-aspartate + ADP  (cytosol)
   Genes: k79_14_27 or k79_53_16
   Rhea 23776, 23777; KEGG R00480; MetaNetX MNXR96085

3. Aspartate-semialdehyde dehydrogenase, EC 1.2.1.11
   L-Aspartate 4-semialdehyde + NADP+ + Phosphate <-> 4-Phospho-L-aspartate + H+ + NADPH  (cytosol)
   Genes: k79_14_26 or k79_53_15
   Rhea 24284, 24285; KEGG R02291; MetaNetX MNXR96039

4. L-allo-threonine dehydrogenase, EC 1.1.1.381
   L-Allo-threonine + NADP+ <-> L-2-Amino-3-oxobutanoate + H+ + NADPH  (cytosol)
   Rhea 30055, 30056; KEGG R10851; MetaNetX MNXR96121

5. Homoserine dehydrogenase (NADPH), EC 1.1.1.3
   L-Homoserine + NADP+ <-> L-Aspartate 4-semialdehyde + H+ + NADPH  (cytosol)
   Genes: k79_53_16
   Rhea 15761, 15762; KEGG R01775; MetaNetX MNXR100734

6. Dihydrodipicolinate synthase
   L-Aspartate 4-semialdehyde + Pyruvate -> 2,3-Dihydrodipicolinate + 2 H2O + H+  (cytosol)
   Genes: k79_141_26 or k79_14_28 or k79_53_14
   Rhea 14845, 14846; MetaNetX MNXR125801

7. Dihydrodipicolinate reductase (NADPH), EC 1.3.1.26
   2,3-Dihydrodipicolinate + H+ + NADPH -> NADP+ + 2,3,4,5-Tetrahydrodipicolinate  (cytosol)
   Genes: k79_13_22 or k79_53_13
   MetaNetX MNXR134418

8. Tetrahydrodipicolinate succinylase, EC 2.3.1.117
   H2O + Succinyl-CoA + 2,3,4,5-Tetrahydrodipicolinate -> CoA + N-Succinyl-2-L-amino-6-oxoheptanedioate  (cytosol)
   Genes: k79_53_12
   Rhea 17325, 17326; KEGG R04365; MetaNetX MNXR104806

9. Succinyldiaminopimelate transaminase, EC 2.6.1.17
   2-Oxoglutarate + N-Succinyl-LL-2,6-diaminoheptanedioate <-> L-Glutamate + N-Succinyl-2-L-amino-6-oxoheptanedioate  (cytosol)
   Genes: k79_19_20 or k79_72_2 or k79_89_17
   Rhea 11960, 11961; KEGG R04475; MetaNetX MNXR104301

10. Phospho-L-threonine phosphatase (periplasmic), EC 3.1.3
   H2O + L-Threonine O-3-phosphate -> Phosphate + L-Threonine  (periplasm)
   Genes: k79_104_55
   Rhea 30579, 30580; MetaNetX MNXR103332

11. Succinyl-diaminopimelate desuccinylase, EC 3.5.1.18
   H2O + N-Succinyl-LL-2,6-diaminoheptanedioate -> LL-2,6-Diaminoheptanedioate + Succinate  (cytosol)
   Rhea 22608, 22609; KEGG R02734; MetaNetX MNXR104300

12. Diaminopimelate epimerase, EC 5.1.1.7
   LL-2,6-Diaminoheptanedioate <-> Meso-2,6-Diaminoheptanedioate  (cytosol)
   Genes: k79_9_14
   Rhea 15393, 15394; KEGG R02735; MetaNetX MNXR97143

13. Diaminopimelate decarboxylase, EC 4.1.1.20
   Meso-2,6-Diaminoheptanedioate + H+ -> CO2 + L-Lysine  (cytosol)
   Genes: k79_53_17
   Rhea 15101, 15102; KEGG R00451; MetaNetX MNXR97141

14. Lysine decarboxylase, EC 4.1.1.18
   H+ + L-Lysine -> 1,5-Diaminopentane + CO2  (cytosol)
   Genes: k79_75_12
   Rhea 22352, 22353; KEGG R00462; MetaNetX MNXR101256

15. Threonine aldolase, EC 4.1.2.48, 4.1.2.5
   L-Threonine -> Acetaldehyde + Glycine  (cytosol)
   Genes: k79_100_21 or k79_139_15 or k79_62_13
   Rhea 19625, 19626; KEGG R00751; MetaNetX MNXR104833

16. L-allo-Threonine Aldolase
   L-Allo-threonine -> Acetaldehyde + Glycine  (cytosol)
   Genes: k79_139_15 or k79_62_13

Genes: k79_29_30, k79_14_26, k79_53_15, k79_14_27, k79_53_16, k79_53_17, k79_9_14, k79_13_22, k79_53_13, k79_141_26, k79_14_28, k79_53_14, k79_75_12, k79_104_55, k79_19_20, k79_72_2, k79_89_17, k79_53_12, k79_100_21, k79_139_15, k79_62_13

Subsystem: Threonine and Lysine Metabolism